poly(glycerol phosphate) wall teichoic acid biosynthesis in an organism or community that the file does not name
Subsystem of GCA_000024265.1 (dienerlab/2026_strain_course), a genome-scale metabolic model of an organism or community that the file does not name. It holds 4 reactions and 3 genes.

reaction | equation | compartment | EC | gene rule | PMID
ATP phosphohydrolase (protein-secreting) | H2O + ATP -> Phosphate + H+ + ADP | cytosol | 7.1.2.2 | CP001726_1_1042 | -
UDP-N-acetyl-D-glucosamine 2-epimerase | H2O + UDP-N-acetylglucosamine -> UDP + N-Acetyl-D-mannosamine | cytosol | 5.1.3.14 | CP001726_1_1599 or CP001726_1_2436 | -
UDP-N-acetyl-D-glucosamine 2-epimerase | UDP-N-acetylglucosamine <-> UDP-N-acetyl-D-mannosamine | cytosol | 5.1.3.14 | CP001726_1_1599 or CP001726_1_2436 | -
N-acetyl-D-mannosamine N-acetylmannosaminohydrolase | H2O + UDP-N-acetyl-D-mannosamine -> UDP + N-Acetyl-D-mannosamine | cytosol | 5.1.3.14 | CP001726_1_1599 or CP001726_1_2436 | -